Koduru2022 - Leuconostoc mesenteroides subsp. mesenteroides ATCC 8293 (saranicolesousa/Project): Pyruvate metabolism
Organism: Leuconostoc mesenteroides subsp. mesenteroides ATCC 8293
16 reactions and 18 genes.

1. alcohol dehydrogenase (ethanol: NAD) (ALCD2x), EC 1.1.1.1
   Ethanol + NAD+ ⇌ Acetaldehyde + H+ + NADH  (cytoplasm)
   Genes: adhE [LEUM_RS00695] or adhP [LEUM_RS09340]

2. acetaldehyde dehydrogenase (acetylating) (ACALD), EC 1.2.1.10
   Acetaldehyde + CoA + NAD+ ⇌ Acetyl-CoA + H+ + NADH  (cytoplasm)
   Genes: adhE [LEUM_RS00695]

3. pyruvate dehydrogenase (dihydrolipoamide) reversible (PDHbr), EC 2.3.1.12
   S-Acetyldihydrolipoamide + CoA ⇌ Acetyl-CoA + Dihydrolipoamide  (cytoplasm)
   Genes: LEUM_RS03600

4. phosphotransacetylase (PTAr), EC 2.3.1.8
   Acetyl-CoA + Phosphate ⇌ Acetyl phosphate + CoA  (cytoplasm)
   Genes: pta [LEUM_RS07170]

5. acylphosphatase (ACYP_2), EC 3.6.1.7
   Acetyl phosphate + H2O → Acetate + H+ + Phosphate  (cytoplasm)
   Genes: LEUM_RS08430

6. acetate CoA ligase (ACS), EC 6.2.1.1
   Acetate + ATP + CoA → Acetyl-CoA + AMP + Diphosphate  (cytoplasm)
   Genes: LEUM_RS05610

7. Pyruvate dehydrogenase (dihydrolipoamide dehydrogenase) reversible (PDHcr), EC 1.8.1.4
   Dihydrolipoamide + NAD+ ⇌ H+ + Lipoamide + NADH  (cytoplasm)
   Genes: lpdA [LEUM_RS03605]

8. pyruvate dehydrogenase (acetyl-transferring) (PDHa), EC 1.2.4.1
   H+ + Lipoamide + Pyruvate → S-Acetyldihydrolipoamide + CO2  (cytoplasm)
   Genes: LEUM_RS03590 and LEUM_RS03595

9. aldehyde dehydrogenase (acetaldehyde, NAD) (ALDD2x), EC 1.2.1.3
   Acetaldehyde + H2O + NAD+ → Acetate + 2 H+ + NADH  (cytoplasm)
   Genes: LEUM_RS05320

10. malic enzyme (NADP) (ME2), EC 1.1.1.40
   L-Malate + NADP+ → CO2 + NADPH + Pyruvate  (cytoplasm)
   Genes: LEUM_RS04905

11. (S)-Lactate:NAD+ oxidoreductase (LDH_L), EC 1.1.1.27
   H+ + NADH + Pyruvate → L-Lactate + NAD+  (cytoplasm)
   Genes: LEUM_RS09945

12. D-lactate dehydrogenase (LDH_D), EC 1.1.1.28
   H+ + NADH + Pyruvate → D-Lactate + NAD+  (cytoplasm)
   Genes: LEUM_RS01810 or LEUM_RS08560 or LEUM_RS08955 or LEUM_RS09945

13. pyruvate oxidase (PYROX), EC 1.2.3.3
   H+ + Oxygen + Phosphate + Pyruvate → Acetyl phosphate + CO2 + Hydrogen peroxide  (cytoplasm)
   Genes: spxB [LEUM_RS04770]

14. oxaloacetate decarboxylase (OAADC), EC 4.1.1.3
   H+ + Oxaloacetate → CO2 + Pyruvate  (cytoplasm)
   Genes: LEUM_RS09940

15. D-lactate dehydratase (GLYOX3), EC 4.2.1.130
   H2O + Methylglyoxal → D-Lactate  (cytoplasm)
   Genes: LEUM_RS02935

16. lactoylglutathione lyase (LGTHL), EC 4.4.1.5
   Reduced glutathione + Methylglyoxal → (R)-S-Lactoylglutathione  (cytoplasm)
   Genes: LEUM_RS02935

Genes: adhE, adhP, LEUM_RS09945, LEUM_RS01810, LEUM_RS08560, LEUM_RS08955, LEUM_RS04905, spxB, LEUM_RS03590, LEUM_RS03595, lpdA, LEUM_RS03600, pta, LEUM_RS08430, LEUM_RS09940, LEUM_RS05610, LEUM_RS02935, LEUM_RS05320